AGORA2 Acinetobacter calcoaceticus DSM 30006 CIP 81 8: Phenylalanine metabolism
Organism: Acinetobacter calcoaceticus DSM 30006 CIP 81 8
29 reactions and 26 genes.

1. 3-hydroxycinnamate hydroxylase, EC 1.14.13.-
   3-hydroxycinnamic acid + H+ + NADH + O2 → 2,3-dihydroxicinnamic acid + H2O + NAD+  (cytosol)
   Genes: F936_RS09205

2. 2,3-dihydroxycinnamate 1,2-dioxygenase, EC 1.13.11.16
   2,3-dihydroxicinnamic acid + O2 → H+ + 2-hydroxy-6-ketononatrienedioate  (cytosol)
   Genes: F936_RS09180

3. 3-(3-hydroxy-phenyl)propionate hydroxylase, EC 1.14.13.-
   3-(3-hydroxy-phenyl)propionate + H+ + NADH + O2 → 3-(2,3-Dihydroxyphenyl)propanoate + H2O + NAD+  (cytosol)
   Genes: F936_RS09205

4. 2,3-dihydroxypheylpropionate 1,2-dioxygenase, EC 1.13.11.16
   3-(2,3-Dihydroxyphenyl)propanoate + O2 → H+ + 2-Hydroxy-6-oxonona-2,4-diene-1,9-dioate  (cytosol)
   Genes: F936_RS09180

5. Cinnamate dioxygenase, EC 1.14.12.19, 1.14.12.-
   trans-Cinnamate + H+ + NADH + O2 → cis-3-(3-carboxyethenyl)-3,5-cyclohexadiene-1,2-diol + NAD+  (cytosol)
   Genes: F936_RS09160 or F936_RS09165

6. 2,3-dihydroxycinnamate dehydrogenase, EC 1.3.1.87
   cis-3-(3-carboxyethenyl)-3,5-cyclohexadiene-1,2-diol + NAD+ → 2,3-dihydroxicinnamic acid + H+ + NADH  (cytosol)
   Genes: F936_RS09175

7. 3-deoxy-D-arabino-heptulosonate 7-phosphate synthetase, EC 4.1.2.15
   D-Erythrose 4-phosphate + H2O + Phosphoenolpyruvate → 2-Dehydro-3-deoxy-D-arabino-heptonate 7-phosphate + phosphate  (cytosol)
   Genes: unknown genes and (F936_RS10875 or F936_RS08780)

8. 3-dehydroquinate synthase, EC 4.2.3.4
   2-Dehydro-3-deoxy-D-arabino-heptonate 7-phosphate → 3-Dehydroquinate + phosphate  (cytosol)
   Genes: F936_RS00880

9. 3-dehydroquinate dehydratase, irreversible, EC 4.2.1.10
   3-Dehydroquinate → 3-Dehydroshikimate + H2O  (cytosol)
   Genes: F936_RS08935 or F936_RS08210

10. 3-Dehydroshikimate hydro-lyase, EC 4.2.1.118
   3-Dehydroshikimate → Protocatechuate + H2O  (cytosol)
   Genes: F936_RS08940

11. shikimate dehydrogenase, EC 1.1.1.25
   3-Dehydroshikimate + H+ + NADPH ⇌ NADP+ + Shikimate  (cytosol)
   Genes: F936_RS00475

12. shikimate kinase, EC 2.7.1.71
   ATP + Shikimate → ADP + H+ + Shikimate 5-phosphate  (cytosol)
   Genes: F936_RS00885

13. 3-phosphoshikimate 1-carboxyvinyltransferase, EC 2.5.1.19
   Phosphoenolpyruvate + Shikimate 5-phosphate ⇌ 5-O-(1-Carboxyvinyl)-3-phosphoshikimate + phosphate  (cytosol)
   Genes: F936_RS06775

14. chorismate synthase, EC 4.2.3.5
   5-O-(1-Carboxyvinyl)-3-phosphoshikimate → chorismate + phosphate  (cytosol)
   Genes: F936_RS10725

15. chorismate mutase, EC 5.4.99.5
   chorismate → Prephenate  (cytosol)
   Genes: F936_RS07880

16. L-arogenate:2-oxoglutarate aminotransferase, EC 2.6.1.57
   L-Arogenate + Oxaloacetate ⇌ L-aspartate + Prephenate  (cytosol)
   Genes: F936_RS16910

17. prephenate dehydratase, EC 4.2.1.51
   H+ + Prephenate → CO2 + H2O + keto-phenylpyruvate  (cytosol)
   Genes: F936_RS06770

18. Phenylalanine Transaminase, EC 2.6.1.1, 2.6.1.42, 2.6.1.5, 2.6.1.57, 2.6.1.58, 2.6.1.9
   2-Oxoglutarate + L-phenylalanine ⇌ L-glutamate + keto-phenylpyruvate  (cytosol)
   Genes: F936_RS16910 or (unknown gene and F936_RS16345)

19. Phenylpyruvate:Oxygen Oxidoreductase (Hydroxylating, Decarboxylating), EC 1.13.11.27
   O2 + keto-phenylpyruvate → 2-Hydroxyphenylacetate + CO2  (cytosol)
   Genes: F936_RS02130

20. Melilotate 3-monooxygenase, EC 1.14.13.4
   H+ + Melilotate + NADH + O2 → 3-(2,3-Dihydroxyphenyl)propanoate + H2O + NAD+  (cytosol)
   Genes: F936_RS09205

21. 2-oxopent-4-enoate hydratase, EC 4.2.1.80
   H2O + 2-Oxopent-4-enoate → 4-Hydroxy-2-oxopentanoate  (cytosol)
   Genes: F936_RS09130

22. 4-hydroxy-2-oxopentanoate aldolase, EC 4.1.3.39
   4-Hydroxy-2-oxopentanoate → Acetaldehyde + Pyruvate  (cytosol)
   Genes: F936_RS09140

23. Phenylpropanoate Dioxygenase, EC 1.14.12.19
   H+ + NADH + O2 + Phenylpropanoate → cis-3-(3-carboxyethyl)-3,5-cyclohexadiene-1,2-diol + NAD+  (cytosol)
   Genes: F936_RS09160 or F936_RS09165 or (unknown gene and F936_RS09170)

24. 2,3-dihydroxyphenylpropionate dehydrogenase, EC 1.3.1.87
   cis-3-(3-carboxyethyl)-3,5-cyclohexadiene-1,2-diol + NAD+ → 3-(2,3-Dihydroxyphenyl)propanoate + H+ + NADH  (cytosol)
   Genes: F936_RS09175

25. Quinate:pyrroloquinoline-quinone 5-oxidoreductase, EC 1.1.99.25
   Pyrroloquinoline-quinone + Quinate → 3-Dehydroquinate + Reduced pyrroloquinoline-quinone  (cytosol)
   Genes: F936_RS08950

26. Phenylacetaldehyde:NAD+ Oxidoreductase Phenylalanine Metabolism Styrene Degradation, EC 1.2.1.5
   H2O + NAD+ + phenylacetaldehyde → 2 H+ + NADH + phenylacetate  (cytosol)
   Genes: F936_RS09080

27. Phenylacetate Coenzyme A Ligase, EC 6.2.1.30
   ATP + CoA + phenylacetate → AMP + phenylacetyl-CoA(4-) + Diphosphate  (cytosol)
   Genes: F936_RS13025

28. predicted multicomponent oxygenase/reductase subunit for phenylacetic acid degradation, EC 1.14.13.149
   H2O + O2 + phenylacetyl-CoA(4-) → cis-dihydrodiol derivative of phenylacetyl-CoA  (cytosol)

29. Beta-ketoadipyl-CoA thiolase, EC 2.3.1.16
   CoA + cis-dihydrodiol derivative of phenylacetyl-CoA + H2O → Acetyl-CoA + 3-hydroxyadipyl-CoA  (cytosol)